One subsystem of Pantoea_YR343_pacbio.gbk_genome_proteins_newids (pranjan77/syncom_tests), a genome-scale metabolic model of an organism or community that the file does not name: 11 reactions and 3 genes.
The model file names no subsystems; reactions are grouped by the subsystem or pathway that their identifiers have in BiGG, VMH, KEGG or MetaCyc, so a group may be only a fragment of its pathway.

- Starch => Dextrin in the extracellular space. Alpha amylase (EC 3.2.1.1), no gene assigned. MetaNetX MNXR95154.
- L-Arabinose + H+ + NADPH <=> L Arabinitol + NADP+ in the cytosol. Arabinose reductase (EC 1.1.1.2, 1.1.1.21), encoded by Pantoea_YR343_pacbio_PROKKA_02161. MetaNetX MNXR95911.
- Cellobiose + H2O => 2 D-Glucose in the extracellular space. Beta glucosidase  cellobiose (EC 3.2.1.21, 3.2.1.74), encoded by Pantoea_YR343_pacbio_PROKKA_04823. KEGG R00306, R06104; MetaNetX MNXR96241.
- H2O + Alpha Methyl D glucoside => D-Glucose + Methanol in the extracellular space. Beta glucosidase  methyl alpha D glucoside (EC 3.2.1.21), encoded by Pantoea_YR343_pacbio_PROKKA_04823. MetaNetX MNXR142673.
- H2O + Beta Methylglucoside => D-Glucose + Methanol in the extracellular space. Beta glucosidase (EC 3.2.1.21), encoded by Pantoea_YR343_pacbio_PROKKA_04823. MetaNetX MNXR96248.
- D Galactarate => 5 Dehydro 4 deoxy D glucarate + H2O in the cytosol. Galactarate dehydratase (EC 4.2.1.42), no gene assigned. Rhea 16005, 16006; KEGG R05608; MetaNetX MNXR99955.
- 5 Dehydro 4 deoxy D glucarate => 2 Hydroxy 3 oxopropanoate + Pyruvate in the cytosol. 5 dehydro 4 deoxyglucarate aldolase (EC 4.1.2.20), no gene assigned. Rhea 27726, 27727; KEGG R02754; MetaNetX MNXR100219.
- (R)-Glycerate + NAD+ <=> 2 Hydroxy 3 oxopropanoate + H+ + NADH in the cytosol. 2 hydroxy 3 oxopropionate reductase  NAD (EC 1.1.1.60), no gene assigned. Rhea 18845, 18846; KEGG R01745; MetaNetX MNXR100682.
- Alpha L Arabinan + 3 H2O => 3 L-Arabinose in the extracellular space. Alpha N arabinofuranosidase, no gene assigned. MetaNetX MNXR100955.
- Beta D glucose 6 phosphate <=> Beta D Glucose 1 phosphate in the cytosol. B phosphoglucomutase (EC 5.4.2.6), no gene assigned. Rhea 20113, 20114; KEGG R02728; MetaNetX MNXR102549.
- H2O + Salicin 6-phosphate => 2 Hydroxymethyl phenol + D-Glucose 6-phosphate in the cytosol. Salicin 6 phosphate glucohydrolase (EC 3.2.1.86), encoded by Pantoea_YR343_pacbio_PROKKA_04492 or Pantoea_YR343_pacbio_PROKKA_04823. MetaNetX MNXR95104.

Genes: Pantoea_YR343_pacbio_PROKKA_02161, Pantoea_YR343_pacbio_PROKKA_04823, Pantoea_YR343_pacbio_PROKKA_04492

Subsystem: Carbohydrates and related molecules